# Pentose phosphate pathway - Lacinutrix sp. 5H-3-7-4
KEGG pathway lan00030
Organism: Lacinutrix sp. 5H-3-7-4 (Prokaryotes > Bacteria > Bacteroidota > Lacinutrix)
Derived from the reference map by orthology, which does not show that the pathway is active here.
Only part of this genome's gene assignments is listed here.
Class: Metabolism > Carbohydrate metabolism

## Pentose phosphate pathway, non-oxidative phase, fructose-6P => ribose-5P (module M00007, complete in this genome)
Step 1: D-Fructose 6-phosphate + D-Glyceraldehyde 3-phosphate <=> D-Erythrose 4-phosphate + D-Xylulose 5-phosphate (R01067, EC 2.2.1.1). Catalysed by transketolase: Lacal_0047, Lacal_0048.
Step 2: D-Erythrose 4-phosphate + D-Fructose 6-phosphate <=> Sedoheptulose 7-phosphate + D-Glyceraldehyde 3-phosphate. Sedoheptulose 7-phosphate + D-Glyceraldehyde 3-phosphate <=> D-Erythrose 4-phosphate + D-Fructose 6-phosphate (R08575, EC 2.2.1.2). Catalysed by transaldolase: Lacal_2924.
Step 3: Sedoheptulose 7-phosphate + D-Glyceraldehyde 3-phosphate <=> D-Ribose 5-phosphate + D-Xylulose 5-phosphate (R01641, EC 2.2.1.1). Catalysed by transketolase: Lacal_0047, Lacal_0048.
Step 4: D-Xylulose 5-phosphate <=> D-Ribulose 5-phosphate. D-Ribulose 5-phosphate <=> D-Xylulose 5-phosphate (R01529, EC 5.1.3.1). Catalysed by ribulose-phosphate 3-epimerase: Lacal_0541.
Step 5: D-Ribulose 5-phosphate <=> D-Ribose 5-phosphate. D-Ribose 5-phosphate <=> D-Ribulose 5-phosphate (R01056, EC 5.3.1.6). Catalysed by ribose 5-phosphate isomerase B: Lacal_1001.

## Pentose phosphate pathway (Pentose phosphate cycle) (module M00004, partly present)
Step 1: beta-D-Glucose 6-phosphate => D-Glucono-1,5-lactone 6-phosphate. Reaction R02736 or R10907.
Step 2: D-Glucono-1,5-lactone 6-phosphate => 6-Phospho-D-gluconate. Reaction R02035.
Step 3: 6-Phospho-D-gluconate => D-Ribulose 5-phosphate. Reaction R01528 or R10221.
Step 4: D-Ribulose 5-phosphate <=> D-Xylulose 5-phosphate. Reaction R01529 (Lacal_0541), as in step 4 of module M00007.
Step 5: From the product of step 3: D-Ribulose 5-phosphate <=> D-Ribose 5-phosphate. Reaction R01056 (Lacal_1001), as in step 5 of module M00007.
Step 6: D-Ribose 5-phosphate + D-Xylulose 5-phosphate <=> Sedoheptulose 7-phosphate + D-Glyceraldehyde 3-phosphate. Reaction R01641 (Lacal_0047, Lacal_0048), as in step 3 of module M00007.
Step 7: Sedoheptulose 7-phosphate + D-Glyceraldehyde 3-phosphate <=> D-Erythrose 4-phosphate + D-Fructose 6-phosphate. Reaction R08575 (Lacal_2924), as in step 2 of module M00007.
Step 8: D-Erythrose 4-phosphate + D-Xylulose 5-phosphate <=> D-Fructose 6-phosphate + D-Glyceraldehyde 3-phosphate. Reaction R01067 (Lacal_0047, Lacal_0048), as in step 1 of module M00007.
Step 9: D-Fructose 6-phosphate <=> alpha-D-Glucose 6-phosphate. alpha-D-Glucose 6-phosphate <=> D-Fructose 6-phosphate (R13199, EC 5.3.1.9). Catalysed by glucose-6-phosphate isomerase: Lacal_0808.
Step 10: alpha-D-Glucose 6-phosphate <=> beta-D-Glucose 6-phosphate (R02739, EC 5.3.1.9). Catalysed by glucose-6-phosphate isomerase: Lacal_0808.

## Formaldehyde assimilation, ribulose monophosphate pathway (module M00345, partly present)
Step 1: D-Ribulose 5-phosphate + Formaldehyde <=> D-arabino-Hex-3-ulose 6-phosphate. Reaction R05338.
Step 2: D-arabino-Hex-3-ulose 6-phosphate <=> D-Fructose 6-phosphate. Reaction R05339.
Step 3: D-Fructose 6-phosphate => D-Fructose 1,6-bisphosphate. ATP + D-Fructose 6-phosphate <=> ADP + D-Fructose 1,6-bisphosphate (R00756, EC 2.7.1.11). Catalysed by 6-phosphofructokinase 1: Lacal_2588.
Step 4: D-Fructose 1,6-bisphosphate <=> D-Glyceraldehyde 3-phosphate. D-Fructose 1,6-bisphosphate <=> Glycerone phosphate + D-Glyceraldehyde 3-phosphate (R01068, EC 4.1.2.13). Catalysed by fructose-bisphosphate aldolase, class II: Lacal_0526.

## Further reactions
- 2-Dehydro-3-deoxy-6-phospho-D-gluconate <=> D-Glyceraldehyde 3-phosphate + Pyruvate (R05605, EC 4.1.2.14). Catalysed by 2-dehydro-3-deoxyphosphogluconate aldolase / (4S)-4-hydroxy-2-oxoglutarate aldolase: Lacal_1758.
- D-Ribose 5-phosphate <=> 5-Phospho-alpha-D-ribose 1-diphosphate. ATP + D-Ribose 5-phosphate <=> AMP + 5-Phospho-alpha-D-ribose 1-diphosphate (R01049, EC 2.7.6.1). Catalysed by ribose-phosphate pyrophosphokinase: Lacal_0759.
- 2-Dehydro-3-deoxy-D-gluconate => 2-Dehydro-3-deoxy-6-phospho-D-gluconate. ATP + 2-Dehydro-3-deoxy-D-gluconate <=> ADP + 2-Dehydro-3-deoxy-6-phospho-D-gluconate (R01541, EC 2.7.1.45). Catalysed by 2-dehydro-3-deoxygluconokinase: Lacal_1757.
- D-Fructose 1,6-bisphosphate => D-Fructose 6-phosphate. D-Fructose 1,6-bisphosphate + H2O <=> D-Fructose 6-phosphate + Orthophosphate (R00762, EC 3.1.3.11). Catalysed by fructose-1,6-bisphosphatase I: Lacal_0782.
- alpha-D-Glucose 6-phosphate <=> beta-D-Fructose 6-phosphate (R02740, EC 5.3.1.9). Catalysed by glucose-6-phosphate isomerase: Lacal_0808.
- alpha-D-Ribose 1-phosphate <=> D-Ribose 5-phosphate (R01057, EC 5.4.2.2). Catalysed by phosphoglucomutase: Lacal_1990.

## Modules complete in this genome
- PRPP biosynthesis, ribose-5P => PRPP (M00005)
- Pentose phosphate pathway, non-oxidative phase, fructose-6P => ribose-5P (M00007)
